Cardiolipin Biosynthesis CL(16:0/22:5(4Z,7Z,10Z,13Z,16Z)/16:1(9Z)/22:5(4Z,7Z,10Z,13Z,16Z)) (SMP0092821, PW093842)

Organism: Rattus norvegicus
Category: Metabolite Pathway / Metabolic

Steps
1. NADH + Dihydroxyacetone phosphate + Hydrogen Ion => NAD + Glycerol 3-phosphate; enzyme: Glycerol-3-phosphate dehydrogenase [NAD(+)], cytoplasmic (Gpd1l)
2. Palmityl-CoA + Glycerol 3-phosphate => Coenzyme A + LPA(16:0/0:0); enzyme: Glycerol-3-phosphate acyltransferase 2, mitochondrial (Gpat2)
3. Osbondoyl-CoA + LPA(16:0/0:0) => Coenzyme A + PA(16:0/22:5(4Z,7Z,10Z,13Z,16Z)); enzyme: 1-acylglycerol-3-phosphate O-acyltransferase 1
4. Transport: PA(16:0/22:5(4Z,7Z,10Z,13Z,16Z)) [Mitochondrial Outer Membrane] => PA(16:0/22:5(4Z,7Z,10Z,13Z,16Z)) [Mitochondrial Inner Membrane]
5. PA(16:0/22:5(4Z,7Z,10Z,13Z,16Z)) + Cytidine triphosphate => CDP-DG(16:0/22:5(4Z,7Z,10Z,13Z,16Z)) + Pyrophosphate; enzyme: Phosphatidate cytidylyltransferase (Cds2); EC 2.7.7.41
6. CDP-DG(16:0/22:5(4Z,7Z,10Z,13Z,16Z)) + Glycerol 3-phosphate => Cytidine monophosphate + PGP(16:0/22:5(4Z,7Z,10Z,13Z,16Z)); enzyme: CDP-diacylglycerol--glycerol-3-phosphate 3-phosphatidyltransferase (Pgs1); EC 2.7.8.5
7. Water + PGP(16:0/22:5(4Z,7Z,10Z,13Z,16Z)) => PG(16:0/22:5(4Z,7Z,10Z,13Z,16Z)) + Phosphate; enzyme: Phosphatidylglycerophosphatase and protein-tyrosine phosphatase 1 (Ptpmt1)
8. PG(16:0/22:5(4Z,7Z,10Z,13Z,16Z)) + CDP-DG(16:1(9Z)/22:5(4Z,7Z,10Z,13Z,16Z)) => Cytidine monophosphate + CL(16:0/22:5(4Z,7Z,10Z,13Z,16Z)/16:1(9Z)/22:5(4Z,7Z,10Z,13Z,16Z)); enzyme: Cardiolipin synthase (CMP-forming) (Crls1)

Linked pathways
Glycolysis via Dihydroxyacetone phosphate

Proteins
Phosphatidate cytidylyltransferase (Cds2, G3V8W2); Phosphatidylglycerophosphatase and protein-tyrosine phosphatase 1 (Ptpmt1, G3V7B6); CDP-diacylglycerol--glycerol-3-phosphate 3-phosphatidyltransferase (Pgs1, D4A5W8); Cardiolipin synthase (CMP-forming) (Crls1, Q5U2V5); Glycerol-3-phosphate dehydrogenase [NAD(+)] (Gpd1l, D3ZAP9); Glycerol-3-phosphate acyltransferase 2, mitochondrial (Gpat2, D3ZI76); 1-acylglycerol-3-phosphate O-acyltransferase 1

Metabolites
CDP-DG(16:0/22:5(4Z,7Z,10Z,13Z,16Z)); CDP-DG(16:1(9Z)/22:5(4Z,7Z,10Z,13Z,16Z)); CL(16:0/22:5(4Z,7Z,10Z,13Z,16Z)/16:1(9Z)/22:5(4Z,7Z,10Z,13Z,16Z)); Coenzyme A; Cytidine monophosphate; Cytidine triphosphate; Dihydroxyacetone phosphate; Glycerol 3-phosphate; Hydrogen Ion; LPA(16:0/0:0); NAD; NADH; Osbondoyl-CoA; PA(16:0/22:5(4Z,7Z,10Z,13Z,16Z)); PG(16:0/22:5(4Z,7Z,10Z,13Z,16Z)); PGP(16:0/22:5(4Z,7Z,10Z,13Z,16Z)); Palmityl-CoA; Phosphate; Pyrophosphate; Water

Summary
Cardiolipin (CL) is an important component of the inner mitochondrial membrane where it constitutes about 20% of the total lipid composition. It is essential for the optimal function of numerous enzymes that are involved in mitochondrial energy metabolism (Wikipedia). Cardiolipin biosynthesis occurs mainly in the mitochondria, but there also exists an alternative synthesis route for CDP-diacylglycerol that takes place in the endoplasmic reticulum. This second route may supplement this pathway. All membrane-localized enzymes are coloured dark green in the image. First, dihydroxyacetone phosphate (or glycerone phosphate) from glycolysis is used by the cytosolic enzyme glycerol-3-phosphate dehydrogenase [NAD(+)] to synthesize sn-glycerol 3-phosphate. Second, the mitochondrial outer membrane enzyme glycerol-3-phosphate acyltransferase esterifies an acyl-group to the sn-1 position of sn-glycerol 3-phosphate to form 1-acyl-sn-glycerol 3-phosphate (lysophosphatidic acid or LPA). Third, the enzyme 1-acyl-sn-glycerol-3-phosphate acyltransferase converts LPA into phosphatidic acid (PA or 1,2-diacyl-sn-glycerol 3-phosphate) by esterifying an acyl-group to the sn-2 position of the glycerol backbone. PA is then transferred to the inner mitochondrial membrane to continue cardiolipin synthesis. Fourth, magnesium-dependent phosphatidate cytidylyltransferase catalyzes the conversion of PA into CDP-diacylglycerol. Fifth, CDP-diacylglycerol--glycerol-3-phosphate 3-phosphatidyltransferase synthesizes phosphatidylglycerophosphate (PGP). Sixth, phosphatidylglycerophosphatase and protein-tyrosine phosphatase dephosphorylates PGP to form phosphatidylglycerol (PG). Last, cardiolipin synthase catalyzes the synthesis of cardiolipin by transferring a phosphatidyl group from a second CDP-diacylglycerol to PG. It requires a divalent metal cation cofactor.

References
PMID 15057822, PMID 22673903, PMID 15489334, PMID 15632090